L-histidine degradation VI in Brevundimonas naejangsanensis
Subsystem of Brevundimonas-naejangsanensis (paromita98/RECONSTRUCTION-OF-GENOME-SCALE-METABOLIC-MODEL), a genome-scale metabolic model of Brevundimonas naejangsanensis. It holds 3 reactions and 3 genes.

1. L-histidine ammonia-lyase (urocanate-forming) (rxn00867_c0), EC 4.3.1.3
   L-Histidine -> NH3 + Urocanate  (cytosol)
   Genes: NZ_CP032707_1_2440096_2438627

2. 4,5-Dihydro-4-oxo-5-imidazolepropanoate hydro-lyase (rxn02085_c0), EC 4.2.1.49
   H2O + Urocanate -> H+ + 4-Imidazolone-5-propanoate  (cytosol)
   Genes: NZ_CP032707_1_2441759_2440116

3. 4-imidazolone-5-propanoate amidohydrolase (rxn01642_c0), EC 3.5.2.7
   H2O + H+ + 4-Imidazolone-5-propanoate -> N-Formimino-L-glutamate  (cytosol)
   Genes: NZ_CP032707_1_2443610_2444776

Genes: NZ_CP032707_1_2440096_2438627, NZ_CP032707_1_2443610_2444776, NZ_CP032707_1_2441759_2440116